iCN718 strain model 470.1865: Pentose phosphate pathway
Organism: Acinetobacter baumannii strain 470.1865
11 reactions and 11 genes.

1. Phosphopentomutase 2 (deoxyribose) (PPM2), EC 5.4.2.7
   2-Deoxy-D-ribose 1-phosphate <=> 2-Deoxy-D-ribose 5-phosphate  (cytosol)

2. Deoxyribose-phosphate aldolase (DRPA), EC 4.1.2.4
   2-Deoxy-D-ribose 5-phosphate => Acetaldehyde + Glyceraldehyde 3-phosphate  (cytosol)

3. Transketolase (TKT1), EC 2.2.1.1
   Alpha-D-Ribose 5-phosphate + D-Xylulose 5-phosphate <=> Glyceraldehyde 3-phosphate + Sedoheptulose 7-phosphate  (cytosol)
   Genes: ABAYE2116 or (ABAYE2823 and ABAYE2824)

4. Transketolase (TKT2), EC 2.2.1.1
   D-Erythrose 4-phosphate + D-Xylulose 5-phosphate <=> D-Fructose 6-phosphate + Glyceraldehyde 3-phosphate  (cytosol)
   Genes: ABAYE2116 or (ABAYE2823 and ABAYE2824)

5. Transaldolase (TALA), EC 2.2.1.2
   Glyceraldehyde 3-phosphate + Sedoheptulose 7-phosphate <=> D-Erythrose 4-phosphate + D-Fructose 6-phosphate  (cytosol)
   Genes: ABAYE1510

6. Gluconokinase (GNK), EC 2.7.1.12
   ATP C10H12N5O13P3 + D-Gluconate => 6-Phospho-D-gluconate + ADP C10H12N5O10P2 + H+  (cytosol)
   Genes: ABAYE3278

7. 6-phosphogluconate dehydratase (EDD), EC 4.2.1.12
   6-Phospho-D-gluconate => 2-Dehydro-3-deoxy-D-gluconate 6-phosphate + H2O  (cytosol)
   Genes: ABAYE3281

8. 2-dehydro-3-deoxy-phosphogluconate aldolase (EDA), EC 4.1.2.14, 4.1.2.55
   2-Dehydro-3-deoxy-D-gluconate 6-phosphate => Glyceraldehyde 3-phosphate + Pyruvate  (cytosol)
   Genes: ABAYE3280

9. Phosphopentomutase (PPM), EC 5.4.2, 5.4.2.2, 5.4.2.7
   Alpha-D-Ribose 1-phosphate <=> Alpha-D-Ribose 5-phosphate  (cytosol)
   Genes: ABAYE2928 or ABAYE3800

10. Ribose-5-phosphate isomerase (RPI), EC 5.3.1.6
   Alpha-D-Ribose 5-phosphate <=> D-Ribulose 5-phosphate  (cytosol)
   Genes: ABAYE1650

11. Ribulose 5-phosphate 3-epimerase (RPE), EC 5.1.3.1
   D-Ribulose 5-phosphate <=> D-Xylulose 5-phosphate  (cytosol)
   Genes: ABAYE3114

Genes: ABAYE3114, ABAYE1650, ABAYE2116, ABAYE2823, ABAYE2824, ABAYE1510, ABAYE3280, ABAYE3278, ABAYE3281, ABAYE2928, ABAYE3800